Peptide metabolism in Escherichia coli P0305260 4
Subsystem of AGORA2 Escherichia coli P0305260 4, a genome-scale metabolic model of Escherichia coli P0305260 4, version 2.01. It holds 18 reactions and 9 genes.

- L-alanyl-L-aspartate + H2O ⇌ L-alanine + L-aspartate in the cytosol. Hydrolysis of L-alanyl-L-aspartate (EC 3.4.11.23), encoded by ECP03052604_RS00785 or (ECP03052604_RS22970 or ECP03052604_RS23875) or ECP03052604_RS12590 or ECP03052604_RS04745 or ECP03052604_RS19335 or ECP03052604_RS04190 or ECP03052604_RS13300 or (ECP03052604_RS04190 or ECP03052604_RS23350).
- L-alanyl-L-glutamine + H2O ⇌ L-alanine + L-glutamine in the cytosol. Hydrolysis of L-alanyl-L-glutamine (EC 3.4.11.23), encoded by ECP03052604_RS00785 or (ECP03052604_RS23875 or ECP03052604_RS22970) or ECP03052604_RS12590 or ECP03052604_RS04745 or ECP03052604_RS19335 or ECP03052604_RS04190 or ECP03052604_RS13300 or (ECP03052604_RS04190 or ECP03052604_RS23350).
- L-alanyl-L-glutamate + H2O ⇌ L-alanine + L-glutamate in the cytosol. Hydrolysis of L-alanyl-L-glutamate (EC 3.4.11.23), encoded by ECP03052604_RS00785 or (ECP03052604_RS22970 or ECP03052604_RS23875) or ECP03052604_RS12590 or ECP03052604_RS04745 or ECP03052604_RS19335 or ECP03052604_RS04190 or ECP03052604_RS13300 or (ECP03052604_RS23350 or ECP03052604_RS04190).
- L-alanylglycine + H2O ⇌ L-alanine + Glycine in the cytosol. Hydrolysis of L-alanylglycine (EC 3.4.11.23), encoded by ECP03052604_RS00785 or (ECP03052604_RS23875 or ECP03052604_RS22970) or ECP03052604_RS12590 or ECP03052604_RS04745 or ECP03052604_RS19335 or ECP03052604_RS04190 or ECP03052604_RS13300 or (ECP03052604_RS04190 or ECP03052604_RS23350).
- L-alanyl-L-histidine + H2O ⇌ L-alanine + L-histidine in the cytosol. Hydrolysis of L-alanyl-L-histidine (EC 3.4.11.23), encoded by ECP03052604_RS00785 or (ECP03052604_RS23875 or ECP03052604_RS22970) or ECP03052604_RS12590 or ECP03052604_RS04745 or ECP03052604_RS19335 or ECP03052604_RS04190 or ECP03052604_RS13300 or (ECP03052604_RS23350 or ECP03052604_RS04190).
- L-alanyl-L-leucine + H2O ⇌ L-alanine + L-leucine in the cytosol. Hydrolysis of L-alanyl-L-leucine (EC 3.4.11.23), encoded by ECP03052604_RS00785 or (ECP03052604_RS22970 or ECP03052604_RS23875) or ECP03052604_RS12590 or ECP03052604_RS04745 or ECP03052604_RS19335 or ECP03052604_RS04190 or ECP03052604_RS13300 or (ECP03052604_RS04190 or ECP03052604_RS23350).
- L-alanyl-L-threonine + H2O ⇌ L-alanine + L-threonine in the cytosol. Hydrolysis of L-alanyl-L-threonine (EC 3.4.11.23), encoded by ECP03052604_RS00785 or (ECP03052604_RS22970 or ECP03052604_RS23875) or ECP03052604_RS12590 or ECP03052604_RS04745 or ECP03052604_RS19335 or ECP03052604_RS04190 or ECP03052604_RS13300 or (ECP03052604_RS04190 or ECP03052604_RS23350).
- H2O + L-methionyl-L-alanine ⇌ L-alanine + L-methionine in the cytosol. Hydrolysis of L-methionyl-L-alanine (EC 3.4.11.23), encoded by ECP03052604_RS00785 or (ECP03052604_RS23875 or ECP03052604_RS22970) or ECP03052604_RS12590 or ECP03052604_RS04745 or ECP03052604_RS19335 or ECP03052604_RS04190 or ECP03052604_RS13300 or (ECP03052604_RS04190 or ECP03052604_RS23350).
- Glycyl-L-methionine + H2O ⇌ Glycine + L-methionine in the cytosol. Hydrolysis of Glycyl-L-methionine (EC 3.4.11.23), encoded by ECP03052604_RS00785 or (ECP03052604_RS23875 or ECP03052604_RS22970) or ECP03052604_RS12590 or ECP03052604_RS04745 or ECP03052604_RS19335 or ECP03052604_RS04190 or ECP03052604_RS13300 or (ECP03052604_RS23350 or ECP03052604_RS04190).
- Glycyl-L-asparagine + H2O ⇌ L-asparagine + Glycine in the cytosol. Hydrolysis of Glycyl-L-asparagine (EC 3.4.11.23), encoded by ECP03052604_RS00785 or (ECP03052604_RS23875 or ECP03052604_RS22970) or ECP03052604_RS12590 or ECP03052604_RS04745 or ECP03052604_RS19335 or ECP03052604_RS04190 or ECP03052604_RS13300 or (ECP03052604_RS23350 or ECP03052604_RS04190).
- Glycyl-L-aspartate + H2O ⇌ L-aspartate + Glycine in the cytosol. Hydrolysis of Glycyl-L-aspartate (EC 3.4.11.23), encoded by ECP03052604_RS00785 or (ECP03052604_RS22970 or ECP03052604_RS23875) or ECP03052604_RS12590 or ECP03052604_RS04745 or ECP03052604_RS19335 or ECP03052604_RS04190 or ECP03052604_RS13300 or (ECP03052604_RS04190 or ECP03052604_RS23350).
- Glycyl-L-glutamine + H2O ⇌ L-glutamine + Glycine in the cytosol. Hydrolysis of Glycyl-L-glutamine (EC 3.4.11.23), encoded by ECP03052604_RS00785 or (ECP03052604_RS22970 or ECP03052604_RS23875) or ECP03052604_RS12590 or ECP03052604_RS04745 or ECP03052604_RS19335 or ECP03052604_RS04190 or ECP03052604_RS13300 or (ECP03052604_RS04190 or ECP03052604_RS23350).
- Glycyl-L-glutamate + H2O ⇌ L-glutamate + Glycine in the cytosol. Hydrolysis of Glycyl-L-glutamate (EC 3.4.11.23), encoded by ECP03052604_RS00785 or (ECP03052604_RS22970 or ECP03052604_RS23875) or ECP03052604_RS12590 or ECP03052604_RS04745 or ECP03052604_RS19335 or ECP03052604_RS04190 or ECP03052604_RS13300 or (ECP03052604_RS23350 or ECP03052604_RS04190).
- Glycylleucine + H2O ⇌ Glycine + L-leucine in the cytosol. Hydrolysis of Glycylleucine (EC 3.4.11.2), encoded by ECP03052604_RS00785 or (ECP03052604_RS22970 or ECP03052604_RS23875) or ECP03052604_RS12590 or ECP03052604_RS04745 or ECP03052604_RS19335 or ECP03052604_RS04190 or ECP03052604_RS13300 or (ECP03052604_RS23350 or ECP03052604_RS04190).
- Glycylphenylalanine + H2O ⇌ Glycine + L-phenylalanine in the cytosol. Hydrolysis of Glycylphenylalanine (EC 3.4.11.2), encoded by ECP03052604_RS00785 or (ECP03052604_RS22970 or ECP03052604_RS23875) or ECP03052604_RS12590 or ECP03052604_RS04745 or ECP03052604_RS19335 or ECP03052604_RS04190 or ECP03052604_RS13300 or (ECP03052604_RS04190 or ECP03052604_RS23350).
- Glycylproline + H2O ⇌ Glycine + L-proline in the cytosol. Hydrolysis of Prolylglycine (EC 3.4.13.18), encoded by ECP03052604_RS00785 or (ECP03052604_RS22970 or ECP03052604_RS23875) or ECP03052604_RS12590 or ECP03052604_RS04745 or ECP03052604_RS19335 or ECP03052604_RS04190 or ECP03052604_RS13300 or (ECP03052604_RS04190 or ECP03052604_RS23350).
- Glycyl-L-tyrosine + H2O ⇌ Glycine + L-tyrosine in the cytosol. Hydrolysis of Glycyl-L-tyrosine (EC 3.4.11.23), encoded by ECP03052604_RS00785 or (ECP03052604_RS23875 or ECP03052604_RS22970) or ECP03052604_RS12590 or ECP03052604_RS04745 or ECP03052604_RS19335 or ECP03052604_RS04190 or ECP03052604_RS13300 or (ECP03052604_RS23350 or ECP03052604_RS04190).
- Gly-Cys + H2O → L-cysteine + Glycine in the cytosol. Gly-Cys aminopeptidase, encoded by ECP03052604_RS00785 or (ECP03052604_RS22970 or ECP03052604_RS23875) or ECP03052604_RS12590 or ECP03052604_RS04745 or ECP03052604_RS19335 or ECP03052604_RS04190 or ECP03052604_RS13300 or (ECP03052604_RS23350 or ECP03052604_RS04190).

Genes: ECP03052604_RS00785, ECP03052604_RS22970, ECP03052604_RS23875, ECP03052604_RS12590, ECP03052604_RS04745, ECP03052604_RS19335, ECP03052604_RS04190, ECP03052604_RS13300, ECP03052604_RS23350